One subsystem of AGORA2 Cronobacter sakazakii 680, a genome-scale metabolic model of Cronobacter sakazakii 680, version 2.01: 20 reactions and 44 genes.

reaction | equation | compartment | EC | gene rule | PMID
aspartate kinase, irreversible | L-aspartate + ATP -> 4-Phospho-L-aspartate + ADP | cytosol | - | (BN126_RS14660 or BN126_RS11540 or BN126_RS17940) or (WP_004386941.1 or BN126_RS11485) | -
aspartate-semialdehyde dehydrogenase | L-Aspartate 4-semialdehyde + NADP+ + phosphate <-> 4-Phospho-L-aspartate + H+ + NADPH | cytosol | 1.2.1.11 | (WP_007899850.1 or BN126_RS03800 or CsakCS931_RS02060 [WP_007892029.1]) or (BN126_RS03800 or WP_007899850.1 or CsakCS931_RS02060 [WP_007892029.1]) | -
choline dehydrogenase | Choline + NAD+ -> betaine aldehyde + H+ + NADH | cytosol | 1.1.1.-, 1.1.1.1 | (betA [WP_007894239.1] or BN126_RS09780) or (BN126_RS15600 or BN126_RS01690 or BN126_RS08530 or BN126_RS13230 or BN126_RS14035 or ahr [WP_007891258.1] or CsakCS931_RS06170 [WP_007888745.1] or CsakCS931_RS16750 [WP_007895510.1]) | -
betaine-aldehyde dehydrogenase | betaine aldehyde + H2O + NAD+ -> glycine betaine + 2 H+ + NADH | cytosol | 1.2.1.8 | BN126_RS09775 | -
betaine-aldehyde dehydrogenase | betaine aldehyde + H2O + NADP+ -> glycine betaine + 2 H+ + NADPH | cytosol | 1.2.1.8 | BN126_RS09775 | -
glycine cleavage complex | S-Aminomethyldihydrolipoylprotein + 5,6,7,8-Tetrahydrofolate -> Dihydrolipolprotein + 5,10-Methylenetetrahydrofolate + Ammonium | cytosol | 2.1.2.10 | (BN126_RS11330 and BN126_RS18650) or (BN126_RS03510 or purN [WP_007900058.1]) | -
glycine-cleavage complex | Dihydrolipolprotein + NAD+ -> H+ + Lipoylprotein + NADH | cytosol | 1.8.1.4 | (BN126_RS11330 and unknown genes and BN126_RS11330) | -
Glycine Hydroxymethyltransferase, Reversible | L-serine + 5,6,7,8-Tetrahydrofolate <-> Glycine + H2O + 5,10-Methylenetetrahydrofolate | cytosol | 2.1.2.1 | BN126_RS06495 or glyA [WP_007897240.1] | -
glycine C-acetyltransferase irreversible | Acetyl-CoA + Glycine -> L-2-amino-3-oxobutanoic acid + CoA | cytosol | - | BN126_RS08650 | -
homoserine dehydrogenase (NADH) | L-homoserine + NAD+ <-> L-Aspartate 4-semialdehyde + H+ + NADH | cytosol | 1.1.1.3 | (BN126_RS11540 or BN126_RS14660) or (BN126_RS14660 or BN126_RS11540) | -
homoserine dehydrogenase (NADPH) | L-homoserine + NADP+ <-> L-Aspartate 4-semialdehyde + H+ + NADPH | cytosol | 1.1.1.3 | (BN126_RS11540 or BN126_RS14660) or (BN126_RS11540 or BN126_RS14660) | -
homoserine kinase | ATP + L-homoserine -> ADP + H+ + O-phosphonato-L-homoserine(2-) | cytosol | 2.7.1.39 | BN126_RS14665 or thrB [WP_007889159.1] | -
Threonine Synthase | H2O + O-phosphonato-L-homoserine(2-) -> phosphate + L-threonine | cytosol | 4.2.3.1 | WP_007889157.1 or BN126_RS14670 | -
Threonine aldolase | L-threonine -> Acetaldehyde + Glycine | cytosol | - | WP_007888482.1 or BN126_RS16075 | -
L-threonine dehydrogenase | NAD+ + L-threonine -> L-2-amino-3-oxobutanoic acid + H+ + NADH | cytosol | 1.1.1.103 | (BN126_RS08645 or tdh [WP_007895443.1]) or (BN126_RS08645 or tdh [WP_007895443.1]) | -
O-carbamoyl-L-serine ammonia-lyase (decarboxylating; pyruvate-forming) | H2O + H+ + O-Carbamoyl-L-serine <-> CO2 + 2 Ammonium + Pyruvate | cytosol | - | CsakCS931_RS20160 [WP_007894470.1] or sdaA [WP_004387270.1] | -
3-Phospho-D-glycerateNAD+ 2-oxidoreductase | 3-Phospho-D-glycerate + NAD+ <-> 3-phosphonatooxypyruvate(3-) + H+ + NADH | cytosol | 1.1.1.95 | serA [WP_007892625.1] or BN126_RS13410 or CsakCS931_RS15925 [WP_007891113.1] or BN126_RS11300 | -
Phosphoserine Transaminase | 3-phosphonatooxypyruvate(3-) + L-glutamate -> 2-Oxoglutarate + O-Phospho-L-serine | cytosol | 2.6.1.52 | BN126_RS05405 | -
Phosphoserine Phosphatase (L-Serine) | H2O + O-Phospho-L-serine -> phosphate + L-serine | cytosol | 3.1.3.3 | serB [WP_029039371.1] or BN126_RS19725 | -
L-Serine hydro-lyase (adding homocysteine) | Hydrogen sulfide + L-serine -> L-cysteine + H2O | cytosol | - | BN126_RS12085 | -

Subsystem: Glycine, serine, alanine, and threonine metabolism